modelS_glutamate_glutamine_change_6_ASNS1_chnage_dir_180917 (sulheim/iKS1317): Glycine, serine and threonine metabolism
Organism: Streptomyces coelicolor A3(2)
3 reactions and 5 genes.
The model file names no subsystems; reactions are grouped by the subsystem or pathway that their identifiers have in BiGG, VMH, KEGG or MetaCyc, so a group may be only a fragment of its pathway.

1. DABA aminotransferase, EC 2.6.1.76
   H+ + 2-Oxoglutarate + L-2,4-Diaminobutanoate <=> L-Glutamate + L-Aspartate 4-semialdehyde  (cytoplasm)
   Genes: SCO1865 or SCO5799

2. L-Homoserine:NAD+ oxidoreductase
   Nicotinamide adenine dinucleotide + L-Homoserine <=> H+ + Nicotinamide adenine dinucleotide - reduced + L-Aspartate 4-semialdehyde  (cytoplasm)
   Genes: SCO0420 and SCO5354

3. betaine-aldehyde dehydrogenase, EC 1.2.1.8
   H2O + Nicotinamide adenine dinucleotide + Betaine aldehyde => 2 H+ + Nicotinamide adenine dinucleotide - reduced + Glycine betaine  (cytoplasm)
   Genes: SCO4828

Genes: SCO1865, SCO5799, SCO4828, SCO0420, SCO5354